# Cardiolipin Biosynthesis CL(18:4(6Z,9Z,12Z,15Z)/14:0/18:1(9Z)/22:6(4Z,7Z,10Z,13Z,16Z,19Z)) (SMP0659453)

Organism: Rattus norvegicus
Category: Metabolite Pathway / Metabolic

## Summary
Cardiolipin (CL) is an important component of the inner mitochondrial membrane where it constitutes about 20% of the total lipid composition. It is essential for the optimal function of numerous enzymes that are involved in mitochondrial energy metabolism (Wikipedia). Cardiolipin biosynthesis occurs mainly in the mitochondria, but there also exists an alternative synthesis route for CDP-diacylglycerol that takes place in the endoplasmic reticulum. This second route may supplement this pathway. All membrane-localized enzymes are coloured dark green in the image. First, dihydroxyacetone phosphate (or glycerone phosphate) from glycolysis is used by the cytosolic enzyme glycerol-3-phosphate dehydrogenase [NAD(+)] to synthesize sn-glycerol 3-phosphate. Second, the mitochondrial outer membrane enzyme glycerol-3-phosphate acyltransferase esterifies an acyl-group to the sn-1 position of sn-glycerol 3-phosphate to form 1-acyl-sn-glycerol 3-phosphate (lysophosphatidic acid or LPA). Third, the enzyme 1-acyl-sn-glycerol-3-phosphate acyltransferase converts LPA into phosphatidic acid (PA or 1,2-diacyl-sn-glycerol 3-phosphate) by esterifying an acyl-group to the sn-2 position of the glycerol backbone. PA is then transferred to the inner mitochondrial membrane to continue cardiolipin synthesis. Fourth, magnesium-dependent phosphatidate cytidylyltransferase catalyzes the conversion of PA into CDP-diacylglycerol. Fifth, CDP-diacylglycerol--glycerol-3-phosphate 3-phosphatidyltransferase synthesizes phosphatidylglycerophosphate (PGP). Sixth, phosphatidylglycerophosphatase and protein-tyrosine phosphatase dephosphorylates PGP to form phosphatidylglycerol (PG). Last, cardiolipin synthase catalyzes the synthesis of cardiolipin by transferring a phosphatidyl group from a second CDP-diacylglycerol to PG. It requires a divalent metal cation cofactor.

## References
PMID 15057822, PMID 22673903, PMID 15489334, PMID 15632090